Metabolic pathways - Lysinibacillus sp. YS11 (part 3 of 7)
KEGG pathway lys01100
Organism: Lysinibacillus sp. YS11 (Prokaryotes > Bacteria > Bacilli > Lysinibacillus)
Genes are placed on KEGG's reference pathway by orthology. The organism may not use every step.

## Histidine degradation, histidine => N-formiminoglutamate => glutamate (module M00045, complete in this genome)
(4) N-Formimino-L-glutamate <=> N-Formyl-L-glutamate. Reaction R02286. No gene is listed for this step.
(5) N-Formyl-L-glutamate <=> L-Glutamate. Reaction R00525. No gene is listed for this step.
- Alternative to steps 4-5: N-Formimino-L-glutamate <=> L-Glutamate. N-Formimino-L-glutamate + H2O <=> L-Glutamate + Formamide (R02285, EC 3.5.3.8). Catalysed by formiminoglutamase: hutG (LBYS11_12810), LBYS11_18410.

## Assimilatory sulfate reduction, sulfate => H2S (module M00176, complete in this genome)
(1) Sulfate <=> Adenylyl sulfate. ATP + Sulfate <=> Diphosphate + Adenylyl sulfate (R00529, EC 2.7.7.4). Catalysed by sulfate adenylyltransferase: sat (LBYS11_18040).
(2) Adenylyl sulfate <=> 3'-Phosphoadenylyl sulfate. ATP + Adenylyl sulfate <=> ADP + 3'-Phosphoadenylyl sulfate (R00509, EC 2.7.1.25). Catalysed by adenylylsulfate kinase: cysC (LBYS11_18035).
(3) 3'-Phosphoadenylyl sulfate <=> Sulfite. Thioredoxin + 3'-Phosphoadenylyl sulfate <=> Thioredoxin disulfide + Sulfite + Adenosine 3',5'-bisphosphate (R02021, EC 1.8.4.8). Catalysed by phosphoadenosine phosphosulfate reductase: LBYS11_18050.
(4) Sulfite <=> Hydrogen sulfide. Hydrogen sulfide + 3 NADP+ + 3 H2O <=> Sulfite + 3 NADPH + 3 H+ (R00858, EC 1.8.1.2). Catalysed by sulfite reductase (NADPH) flavoprotein alpha-component: LBYS11_18080; sulfite reductase (NADPH) hemoprotein beta-component: LBYS11_18075.

## Glycine cleavage system (module M00621, complete in this genome)
(1) Glycine + Lipoylprotein <=> [Protein]-S8-aminomethyldihydrolipoyllysine + CO2 (R03425, EC 1.4.4.2). Catalysed by glycine cleavage system P protein (glycine dehydrogenase) subunit 1: LBYS11_13220, LBYS11_14445; glycine cleavage system P protein (glycine dehydrogenase) subunit 2: LBYS11_13215, LBYS11_14440.
(2) [Protein]-S8-aminomethyldihydrolipoyllysine + Tetrahydrofolate <=> Dihydrolipoylprotein + 5,10-Methylenetetrahydrofolate + Ammonia (R04125, EC 2.1.2.10). Catalysed by glycine cleavage system T protein (aminomethyltransferase): gcvT (LBYS11_14450).
(3) Dihydrolipoylprotein <=> Lipoylprotein. Dihydrolipoylprotein + NAD+ <=> Lipoylprotein + NADH + H+ (R03815, EC 1.8.1.4). Catalysed by dihydrolipoyl dehydrogenase: lpdA.
(4) From the substrate of step 2: Glycine + Tetrahydrofolate <=> Ammonia + 5,10-Methylenetetrahydrofolate. Glycine + Tetrahydrofolate + NAD+ <=> 5,10-Methylenetetrahydrofolate + Ammonia + CO2 + NADH + H+ (R01221, EC 1.4.1.27). Catalysed by glycine cleavage system P protein (glycine dehydrogenase) subunit 1: LBYS11_13220, LBYS11_14445; glycine cleavage system P protein (glycine dehydrogenase) subunit 2: LBYS11_13215, LBYS11_14440; dihydrolipoyl dehydrogenase: lpdA; glycine cleavage system T protein (aminomethyltransferase): gcvT; glycine cleavage system H protein: gcvH (LBYS11_18370).

## Leucine biosynthesis, 2-oxoisovalerate => 2-oxoisocaproate (module M00432, complete in this genome)
(1) 3-Methyl-2-oxobutanoic acid + Acetyl-CoA <=> alpha-Isopropylmalate. alpha-Isopropylmalate + CoA <=> Acetyl-CoA + 3-Methyl-2-oxobutanoic acid + H2O (R01213, EC 2.3.3.13). Catalysed by 2-isopropylmalate synthase: LBYS11_13575, LBYS11_21210.
(2) alpha-Isopropylmalate => (2R,3S)-3-Isopropylmalate. alpha-Isopropylmalate <=> 2-Isopropylmaleate + H2O (R03968, EC 4.2.1.33). Catalysed by 3-isopropylmalate/(R)-2-methylmalate dehydratase large subunit: leuC (LBYS11_13565); 3-isopropylmalate/(R)-2-methylmalate dehydratase small subunit: leuD (LBYS11_13560). Then: (2R,3S)-3-Isopropylmalate <=> 2-Isopropylmaleate + H2O (R04001, EC 4.2.1.33). Catalysed by 3-isopropylmalate/(R)-2-methylmalate dehydratase large subunit: leuC; 3-isopropylmalate/(R)-2-methylmalate dehydratase small subunit: leuD.
(3) (2R,3S)-3-Isopropylmalate <=> 4-Methyl-2-oxopentanoate. (2R,3S)-3-Isopropylmalate + NAD+ <=> (2S)-2-Isopropyl-3-oxosuccinate + NADH + H+ (R04426, EC 1.1.1.85). Catalysed by 3-isopropylmalate dehydrogenase: leuB (LBYS11_13570). Then: 4-Methyl-2-oxopentanoate + CO2 <=> (2S)-2-Isopropyl-3-oxosuccinate (R01652). Non-enzymatic.

## Fatty acid biosynthesis, initiation (module M00082, complete in this genome)
(1) Acetyl-CoA <=> Malonyl-CoA. ATP + Acetyl-CoA + HCO3- <=> ADP + Orthophosphate + Malonyl-CoA (R00742, EC 6.4.1.2). Catalysed by acetyl-CoA carboxylase, biotin carboxylase subunit: LBYS11_02260, accC (LBYS11_14250); acetyl-CoA carboxylase carboxyl transferase subunit alpha: LBYS11_11375, LBYS11_17000; acetyl-CoA carboxylase carboxyl transferase subunit beta: LBYS11_11380; acetyl-CoA carboxylase biotin carboxyl carrier protein: LBYS11_02265, accB (LBYS11_14255).
(2) Malonyl-CoA <=> Malonyl-[acyl-carrier protein]. Malonyl-CoA + Acyl-carrier protein <=> CoA + Malonyl-[acyl-carrier protein] (R01626, EC 2.3.1.39). Catalysed by [acyl-carrier-protein] S-malonyltransferase: fabD (LBYS11_04825).
(3) From the substrate of step 1: Acetyl-CoA <=> Acetyl-[acyl-carrier protein]. Reaction R01624. No gene is listed for this step.
(4) Acetyl-[acyl-carrier protein] + Malonyl-[acyl-carrier protein] <=> Acetoacetyl-[acp]. Reaction R04355 (fabF), as in step 1 of module M00083.
- Alternative to steps 3-4: Acetyl-CoA + Malonyl-[acyl-carrier protein] <=> Acetoacetyl-[acp]. Acetyl-CoA + Malonyl-[acyl-carrier protein] <=> Acetoacetyl-[acp] + CoA + CO2 (R10707, EC 2.3.1.180). Catalysed by 3-oxoacyl-[acyl-carrier-protein] synthase III: LBYS11_00205, LBYS11_00230, LBYS11_03505.

## Proline metabolism (module M00972, complete in this genome)
(1) L-Ornithine <=> L-Glutamate 5-semialdehyde. L-Ornithine + 2-Oxoglutarate <=> L-Glutamate 5-semialdehyde + L-Glutamate (R00667, EC 2.6.1.13). Catalysed by ornithine--oxo-acid transaminase: LBYS11_17925.
(2) L-Glutamate 5-semialdehyde <=> (S)-1-Pyrroline-5-carboxylate. L-Glutamate 5-semialdehyde <=> (S)-1-Pyrroline-5-carboxylate + H2O (R03314). Non-enzymatic.
(3) (S)-1-Pyrroline-5-carboxylate <=> L-Proline. L-Proline + NAD+ <=> (S)-1-Pyrroline-5-carboxylate + NADH + H+ (R01248, EC 1.5.1.2). Catalysed by pyrroline-5-carboxylate reductase: proC (LBYS11_13725). Alternatively: L-Proline + NADP+ <=> (S)-1-Pyrroline-5-carboxylate + NADPH + H+ (R01251, EC 1.5.1.2). Catalysed by pyrroline-5-carboxylate reductase: proC.
(4) L-Proline <=> (S)-1-Pyrroline-5-carboxylate. L-Proline + Quinone <=> (S)-1-Pyrroline-5-carboxylate + Hydroquinone (R01253, EC 1.5.5.2). Catalysed by proline dehydrogenase: LBYS11_03090, LBYS11_20235, LBYS11_21365.

## Thiamine salvage pathway, HMP/HET => TMP (module M00899, complete in this genome)
(1) 5-(2-Hydroxyethyl)-4-methylthiazole <=> 4-Methyl-5-(2-phosphooxyethyl)thiazole. ATP + 5-(2-Hydroxyethyl)-4-methylthiazole <=> ADP + 4-Methyl-5-(2-phosphooxyethyl)thiazole (R04448, EC 2.7.1.50). Catalysed by hydroxyethylthiazole kinase: LBYS11_17080.
(2) New starting compound: 4-Amino-5-hydroxymethyl-2-methylpyrimidine <=> 4-Amino-2-methyl-5-(phosphooxymethyl)pyrimidine. ATP + 4-Amino-5-hydroxymethyl-2-methylpyrimidine <=> ADP + 4-Amino-2-methyl-5-(phosphooxymethyl)pyrimidine (R03471, EC 2.7.1.49). Catalysed by hydroxymethylpyrimidine/phosphomethylpyrimidine kinase: thiD (LBYS11_17085).
(3) 4-Amino-2-methyl-5-(phosphooxymethyl)pyrimidine <=> 4-Amino-5-hydroxymethyl-2-methylpyrimidine diphosphate. ATP + 4-Amino-2-methyl-5-(phosphooxymethyl)pyrimidine <=> ADP + 4-Amino-5-hydroxymethyl-2-methylpyrimidine diphosphate (R04509, EC 2.7.4.7). Catalysed by hydroxymethylpyrimidine/phosphomethylpyrimidine kinase: thiD.
(4) 4-Amino-5-hydroxymethyl-2-methylpyrimidine diphosphate + 4-Methyl-5-(2-phosphooxyethyl)thiazole <=> Thiamin monophosphate. 4-Amino-5-hydroxymethyl-2-methylpyrimidine diphosphate + 4-Methyl-5-(2-phosphooxyethyl)thiazole <=> Diphosphate + Thiamin monophosphate (R03223, EC 2.5.1.3). Catalysed by thiamine-phosphate pyrophosphorylase: LBYS11_17090.

## Serine biosynthesis, glycerate-3P => serine (module M00020, complete in this genome)
(1) 3-Phospho-D-glycerate <=> 3-Phosphonooxypyruvate. 3-Phospho-D-glycerate + NAD+ <=> 3-Phosphonooxypyruvate + NADH + H+ (R01513, EC 1.1.1.95). Catalysed by D-3-phosphoglycerate dehydrogenase / 2-oxoglutarate reductase: LBYS11_19180.
(2) 3-Phosphonooxypyruvate <=> O-Phospho-L-serine. O-Phospho-L-serine + 2-Oxoglutarate <=> 3-Phosphonooxypyruvate + L-Glutamate (R04173, EC 2.6.1.52). Catalysed by phosphoserine aminotransferase: LBYS11_14725.
(3) O-Phospho-L-serine <=> L-Serine. O-Phospho-L-serine + H2O <=> L-Serine + Orthophosphate (R00582, EC 3.1.3.3). Catalysed by phosphoserine phosphatase: LBYS11_19195.

## Proline biosynthesis, glutamate => proline (module M00015, complete in this genome)
(1) L-Glutamate <=> L-Glutamyl 5-phosphate. ATP + L-Glutamate <=> ADP + L-Glutamyl 5-phosphate (R00239, EC 2.7.2.11). Catalysed by glutamate 5-kinase: LBYS11_08005.
(2) L-Glutamyl 5-phosphate <=> L-Glutamate 5-semialdehyde. L-Glutamate 5-semialdehyde + Orthophosphate + NADP+ <=> L-Glutamyl 5-phosphate + NADPH + H+ (R03313, EC 1.2.1.41). Catalysed by glutamate-5-semialdehyde dehydrogenase: LBYS11_08000.
(3) L-Glutamate 5-semialdehyde <=> (S)-1-Pyrroline-5-carboxylate. L-Glutamate 5-semialdehyde <=> (S)-1-Pyrroline-5-carboxylate + H2O (R03314). Non-enzymatic.
(4) (S)-1-Pyrroline-5-carboxylate <=> L-Proline. Reaction R01251 (proC), as in step 3 of module M00972.

## Pyruvate oxidation, pyruvate => acetyl-CoA (module M00307, complete in this genome)
(1) Pyruvate + Thiamin diphosphate => 2-(alpha-Hydroxyethyl)thiamine diphosphate. Pyruvate + Thiamin diphosphate <=> 2-(alpha-Hydroxyethyl)thiamine diphosphate + CO2 (R00014, EC 1.2.4.1, 2.2.1.6). Catalysed by pyruvate dehydrogenase E1 component subunit alpha: pdhA (LBYS11_04100); pyruvate dehydrogenase E1 component subunit beta: LBYS11_04105; acetolactate synthase I/II/III large subunit: ilvB (LBYS11_13590); acetolactate synthase I/III small subunit: LBYS11_13585.
(2) 2-(alpha-Hydroxyethyl)thiamine diphosphate + Enzyme N6-(lipoyl)lysine <=> [Dihydrolipoyllysine-residue acetyltransferase] S-acetyldihydrolipoyllysine + Thiamin diphosphate (R03270, EC 1.2.4.1). Catalysed by pyruvate dehydrogenase E1 component subunit alpha: pdhA; pyruvate dehydrogenase E1 component subunit beta: LBYS11_04105.
(3) [Dihydrolipoyllysine-residue acetyltransferase] S-acetyldihydrolipoyllysine => Acetyl-CoA + Enzyme N6-(dihydrolipoyl)lysine. Acetyl-CoA + Enzyme N6-(dihydrolipoyl)lysine <=> CoA + [Dihydrolipoyllysine-residue acetyltransferase] S-acetyldihydrolipoyllysine (R02569, EC 2.3.1.12). Catalysed by pyruvate dehydrogenase E2 component (dihydrolipoyllysine-residue acetyltransferase): LBYS11_04110.
- Alternative to steps 1-3: Pyruvate <=> Acetyl-CoA. Pyruvate + CoA + NAD+ <=> Acetyl-CoA + CO2 + NADH + H+ (R00209, EC 1.2.1.104). Catalysed by pyruvate dehydrogenase E1 component subunit alpha: pdhA; pyruvate dehydrogenase E1 component subunit beta: LBYS11_04105; dihydrolipoyl dehydrogenase: lpdA; pyruvate dehydrogenase E2 component (dihydrolipoyllysine-residue acetyltransferase): LBYS11_04110. Alternatively: 2 Reduced ferredoxin + Acetyl-CoA + CO2 + 2 H+ <=> 2 Oxidized ferredoxin + Pyruvate + CoA (R01196, EC 1.2.7.11). Catalysed by 2-oxoglutarate/2-oxoacid ferredoxin oxidoreductase subunit alpha: LBYS11_05450; 2-oxoglutarate/2-oxoacid ferredoxin oxidoreductase subunit beta: LBYS11_05455.
(4) Enzyme N6-(dihydrolipoyl)lysine <=> Enzyme N6-(lipoyl)lysine. Reaction R07618 (lpdA), as in step 6 of module M00009.

## Phosphatidylethanolamine (PE) biosynthesis, PA => PS => PE (module M00093, complete in this genome)
(1) Phosphatidate <=> CDP-diacylglycerol. CTP + Phosphatidate <=> Diphosphate + CDP-diacylglycerol (R01799, EC 2.7.7.41). Catalysed by phosphatidate cytidylyltransferase: LBYS11_05175.
(2) CDP-diacylglycerol <=> Phosphatidylserine. CDP-diacylglycerol + L-Serine <=> CMP + Phosphatidylserine (R01800, EC 2.7.8.8). Catalysed by CDP-diacylglycerol---serine O-phosphatidyltransferase: pssA (LBYS11_15275).
(3) Phosphatidylserine <=> Phosphatidylethanolamine. Phosphatidylserine <=> Phosphatidylethanolamine + CO2 (R02055, EC 4.1.1.65). Catalysed by phosphatidylserine decarboxylase: LBYS11_15270.

## Arginine biosynthesis, ornithine => arginine (module M00844, complete in this genome)
(1) Carbamoyl phosphate + L-Ornithine <=> L-Citrulline. Carbamoyl phosphate + L-Ornithine <=> Orthophosphate + L-Citrulline (R01398, EC 2.1.3.3). Catalysed by ornithine carbamoyltransferase: argF (LBYS11_16820).
(2) L-Citrulline + L-Aspartate <=> N-(L-Arginino)succinate. ATP + L-Citrulline + L-Aspartate <=> AMP + Diphosphate + N-(L-Arginino)succinate (R01954, EC 6.3.4.5). Catalysed by argininosuccinate synthase: LBYS11_13700.
(3) N-(L-Arginino)succinate <=> L-Arginine + Fumarate. N-(L-Arginino)succinate <=> Fumarate + L-Arginine (R01086, EC 4.3.2.1). Catalysed by argininosuccinate lyase: argH (LBYS11_11115), argH (LBYS11_13695).

## Lipoic acid biosynthesis, animals and bacteria, octanoyl-ACP => dihydrolipoyl-H => dihydrolipoyl-E2 (module M00883, complete in this genome)
(1) Octanoyl-[acp] <=> [Glycine cleavage system H]-N6-octanoyl-L-lysine. Octanoyl-[acp] + Glycine cleavage system H <=> [Glycine cleavage system H]-N6-octanoyl-L-lysine + Acyl-carrier protein (R12428, EC 2.3.1.181). Catalysed by lipoyl(octanoyl) transferase: LBYS11_14375.
(2) [Glycine cleavage system H]-N6-octanoyl-L-lysine <=> Dihydrolipoylprotein. [Glycine cleavage system H]-N6-octanoyl-L-lysine + [Fe-S] cluster scaffold protein carrying a [4Fe-4S]2+ cluster + 2 S-Adenosyl-L-methionine + 2 Reduced [2Fe-2S] ferredoxin + 8 H+ <=> Dihydrolipoylprotein + [Fe-S] cluster scaffold protein + 2 Hydrogen sulfide + 4 Fe2+ + 2 L-Methionine + 2 5'-Deoxyadenosine + 2 Oxidized [2Fe-2S] ferredoxin (R12424, EC 2.8.1.8). Catalysed by lipoyl synthase: lipA (LBYS11_18200).
(3) Dihydrolipoylprotein <=> Enzyme N6-(dihydrolipoyl)lysine. Dihydrolipoylprotein + Lipoyl-carrier protein E2 <=> Glycine cleavage system H + Enzyme N6-(dihydrolipoyl)lysine (R12432, EC 2.3.1.204). Catalysed by lipoyl-[GcvH]:protein N-lipoyltransferase: LBYS11_02570.

## Cysteine biosynthesis, serine => cysteine (module M00021, complete in this genome)
(1) L-Serine <=> O-Acetyl-L-serine. L-Serine + Acetyl-CoA <=> O-Acetyl-L-serine + CoA (R00586, EC 2.3.1.30). Catalysed by serine O-acetyltransferase: LBYS11_22345.
(2) O-Acetyl-L-serine + Hydrogen sulfide <=> L-Cysteine. O-Acetyl-L-serine + Hydrogen sulfide <=> L-Cysteine + Acetate (R00897, EC 2.5.1.47). Catalysed by cysteine synthase: cysK (LBYS11_00605).

## Cobalamin biosynthesis, anaerobic, uroporphyrinogen III => sirohydrochlorin => cobyrinate a,c-diamide (module M00924, partly present)
(1) Uroporphyrinogen III <=> Precorrin 2. Reaction R03194 (cobA), as in step 6 of module M00846.
(2) Precorrin 2 <=> Sirohydrochlorin. Reaction R03947 (LBYS11_13830), as in step 7 of module M00846.
(3) Sirohydrochlorin <=> Cobalt-sirohydrochlorin. Sirohydrochlorin + Cobalt ion <=> Cobalt-sirohydrochlorin + 2 H+ (R05807, EC 4.99.1.3). Catalysed by sirohydrochlorin cobaltochelatase: LBYS11_13875.
(4) Cobalt-sirohydrochlorin <=> Cobalt-factor III. Cobalt-sirohydrochlorin + S-Adenosyl-L-methionine <=> Cobalt-factor III + S-Adenosyl-L-homocysteine (R05808, EC 2.1.1.151). Catalysed by precorrin-2/cobalt-factor-2 C20-methyltransferase: cobI (LBYS11_13850).
(5) Cobalt-factor III <=> Cobalt-precorrin 4. S-Adenosyl-L-methionine + Cobalt-factor III + Reduced acceptor <=> S-Adenosyl-L-homocysteine + Cobalt-precorrin 4 + Acceptor (R11580, EC 2.1.1.272). Catalysed by precorrin-3B C17-methyltransferase / cobalt-factor III methyltransferase: LBYS11_10450; cobalt-factor III methyltransferase: cobJ (LBYS11_13880).
(6) Cobalt-precorrin 4 <=> Cobalt-precorrin 5A. Cobalt-precorrin 4 + S-Adenosyl-L-methionine <=> Cobalt-precorrin 5A + S-Adenosyl-L-homocysteine (R05810, EC 2.1.1.271). Catalysed by precorrin-4/cobalt-precorrin-4 C11-methyltransferase: cobM (LBYS11_13845).
(7) Cobalt-precorrin 5A <=> Cobalt-precorrin 5B. Cobalt-precorrin 5A + H2O <=> Cobalt-precorrin 5B + Acetaldehyde (R07772, EC 3.7.1.12). Catalysed by cobalt-precorrin 5A hydrolase: LBYS11_13840.
(8) Cobalt-precorrin 5B <=> Cobalt-precorrin 6. Cobalt-precorrin 5B + S-Adenosyl-L-methionine <=> Cobalt-precorrin 6 + S-Adenosyl-L-homocysteine (R07773, EC 2.1.1.195). Catalysed by cobalt-precorrin-5B (C1)-methyltransferase: LBYS11_13860.
(9) Cobalt-precorrin 6 <=> Cobalt-dihydro-precorrin 6. Cobalt-precorrin 6 + NADH + H+ <=> Cobalt-dihydro-precorrin 6 + NAD+ (R05812, EC 1.3.1.106). Catalysed by precorrin-6A/cobalt-precorrin-6A reductase: cobK (LBYS11_13870).
(10) Cobalt-dihydro-precorrin 6 <=> Cobalt-precorrin 7. Cobalt-dihydro-precorrin 6 + S-Adenosyl-L-methionine <=> Cobalt-precorrin 7 + S-Adenosyl-L-homocysteine + CO2 (R07774, EC 2.1.1.196). Catalysed by precorrin-6B C5,15-methyltransferase / cobalt-precorrin-6B C5,C15-methyltransferase: LBYS11_13855.
(11) Cobalt-precorrin 7 <=> Cobalt-precorrin 8. Cobalt-precorrin 7 + S-Adenosyl-L-methionine <=> Cobalt-precorrin 8 + S-Adenosyl-L-homocysteine (R07775, EC 2.1.1.289). Catalysed by precorrin-6B C5,15-methyltransferase / cobalt-precorrin-6B C5,C15-methyltransferase: LBYS11_13855.
(12) Cobalt-precorrin 8 <=> Cobyrinate (R05814, EC 5.4.99.60). Catalysed by precorrin-8X/cobalt-precorrin-8 methylmutase: LBYS11_13865.
(13) Cobyrinate <=> Cob(II)yrinate a,c diamide. Reaction R05815. No gene is listed for this step.

## Tetrahydrofolate biosynthesis, GTP => THF (module M00126, partly present)
(1) GTP <=> Formamidopyrimidine nucleoside triphosphate. Reaction R00428 (folE), as in step 1 of module M00988.
(2) Formamidopyrimidine nucleoside triphosphate <=> 2,5-Diaminopyrimidine nucleoside triphosphate. Reaction R05046 (folE), as in step 2 of module M00988.
(3) 2,5-Diaminopyrimidine nucleoside triphosphate <=> 2,5-Diamino-6-(5'-triphosphoryl-3',4'-trihydroxy-2'-oxopentyl)-amino-4-oxopyrimidine. Reaction R05048 (folE), as in step 3 of module M00988.
(4) 2,5-Diamino-6-(5'-triphosphoryl-3',4'-trihydroxy-2'-oxopentyl)-amino-4-oxopyrimidine <=> 7,8-Dihydroneopterin 3'-triphosphate. Reaction R04639 (folE), as in step 4 of module M00988.
(5) 7,8-Dihydroneopterin 3'-triphosphate <=> Dihydroneopterin phosphate. 7,8-Dihydroneopterin 3'-triphosphate + H2O <=> Dihydroneopterin phosphate + Diphosphate (R04638, EC 3.6.1.67). Catalysed by dihydroneopterin triphosphate diphosphatase: LBYS11_11520.
(6) Dihydroneopterin phosphate <=> 7,8-Dihydroneopterin. Reaction R04621. No gene is listed for this step.
- Alternative to steps 5-6: 7,8-Dihydroneopterin 3'-triphosphate <=> 7,8-Dihydroneopterin. 7,8-Dihydroneopterin 3'-triphosphate + 3 H2O <=> 7,8-Dihydroneopterin + 3 Orthophosphate (R04620, EC 3.1.3.1). Catalysed by alkaline phosphatase: LBYS11_18745.
(7) 7,8-Dihydroneopterin <=> 6-(Hydroxymethyl)-7,8-dihydropterin. 7,8-Dihydroneopterin <=> Glycolaldehyde + 6-(Hydroxymethyl)-7,8-dihydropterin (R03504, EC 4.1.2.25). Catalysed by 7,8-dihydroneopterin aldolase/epimerase/oxygenase: folB (LBYS11_00630).
(8) 6-(Hydroxymethyl)-7,8-dihydropterin <=> 6-Hydroxymethyl-7,8-dihydropterin diphosphate. ATP + 6-(Hydroxymethyl)-7,8-dihydropterin <=> AMP + 6-Hydroxymethyl-7,8-dihydropterin diphosphate (R03503, EC 2.7.6.3). Catalysed by 2-amino-4-hydroxy-6-hydroxymethyldihydropteridine diphosphokinase: folK (LBYS11_00635).
(9) From the product of step 7: 6-(Hydroxymethyl)-7,8-dihydropterin <=> Dihydropteroate. Reaction R03066. No gene is listed for this step.
(10) From the product of step 8: 6-Hydroxymethyl-7,8-dihydropterin diphosphate <=> Dihydropteroate. Reaction R03067. No gene is listed for this step.
(11) Dihydropteroate <=> Dihydrofolate. ATP + Dihydropteroate + L-Glutamate <=> ADP + Orthophosphate + Dihydrofolate (R02237, EC 6.3.2.12, 6.3.2.17). Catalysed by dihydrofolate synthase / folylpolyglutamate synthase: LBYS11_15750, LBYS11_15755.
(12) Dihydrofolate <=> Tetrahydrofolate. Tetrahydrofolate + NAD+ <=> Dihydrofolate + NADH + H+ (R00936, EC 1.5.1.3). Catalysed by dihydrofolate reductase: LBYS11_10470. Alternatively: Tetrahydrofolate + NADP+ <=> Dihydrofolate + NADPH + H+ (R00939, EC 1.5.1.3). Catalysed by dihydrofolate reductase: LBYS11_10470.

## Heme biosynthesis, plants and bacteria, glutamate => heme (module M00121, partly present)
(1) L-Glutamate <=> L-Glutamyl-tRNA(Glu). tRNA(Glu) + L-Glutamate + ATP <=> L-Glutamyl-tRNA(Glu) + Diphosphate + AMP (R05578, EC 6.1.1.24). Catalysed by nondiscriminating glutamyl-tRNA synthetase: LBYS11_22335.
(2) L-Glutamyl-tRNA(Glu) <=> (S)-4-Amino-5-oxopentanoate. Reaction R04109 (LBYS11_15810), as in step 1 of module M00926.
(3) (S)-4-Amino-5-oxopentanoate <=> 5-Aminolevulinate. Reaction R02272 (hemL, LBYS11_19535), as in step 2 of module M00926.
(4) 5-Aminolevulinate <=> Porphobilinogen. Reaction R00036 (LBYS11_15790), as in step 3 of module M00926.
(5) Porphobilinogen <=> Hydroxymethylbilane. Reaction R00084 (LBYS11_15800), as in step 4 of module M00926.
(6) Hydroxymethylbilane <=> Uroporphyrinogen III. Reaction R03165 (LBYS11_15795), as in step 5 of module M00926.
(7) Uroporphyrinogen III <=> Coproporphyrinogen III. Reaction R03197 (LBYS11_19080), as in step 6 of module M00926.
(8) Coproporphyrinogen III <=> Protoporphyrinogen IX. Coproporphyrinogen III + 2 S-Adenosyl-L-methionine <=> Protoporphyrinogen IX + 2 CO2 + 2 L-Methionine + 2 5'-Deoxyadenosine (R06895, EC 1.3.98.3). Catalysed by oxygen-independent coproporphyrinogen III oxidase: LBYS11_15055, LBYS11_19225.
(9) Protoporphyrinogen IX <=> Protoporphyrin. Protoporphyrinogen IX + 3 Oxygen <=> Protoporphyrin + 3 Hydrogen peroxide (R03222, EC 1.3.3.4). Catalysed by protoporphyrinogen/coproporphyrinogen III oxidase: LBYS11_19070.
(10) Protoporphyrin <=> Heme. Protoporphyrin + Fe2+ <=> Heme + 2 H+ (R00310, EC 4.98.1.1). Catalysed by protoporphyrin/coproporphyrin ferrochelatase: hemH.

## Valine/isoleucine biosynthesis, pyruvate => valine / 2-oxobutanoate => isoleucine (module M00019, partly present)
(1) Pyruvate <=> (S)-2-Acetolactate. (S)-2-Acetolactate + CO2 <=> 2 Pyruvate (R00226, EC 2.2.1.6). Catalysed by acetolactate synthase I/II/III large subunit: ilvB; acetolactate synthase I/III small subunit: LBYS11_13585.
(2) (S)-2-Acetolactate <=> 3-Hydroxy-3-methyl-2-oxobutanoic acid (R05071, EC 1.1.1.86). Catalysed by ketol-acid reductoisomerase: LBYS11_13580.
(3) 3-Hydroxy-3-methyl-2-oxobutanoic acid => (R)-2,3-Dihydroxy-3-methylbutanoate. (R)-2,3-Dihydroxy-3-methylbutanoate + NADP+ <=> 3-Hydroxy-3-methyl-2-oxobutanoic acid + NADPH + H+ (R04440, EC 1.1.1.86). Catalysed by ketol-acid reductoisomerase: LBYS11_13580.
- Alternative to steps 2-3: (S)-2-Acetolactate => (R)-2,3-Dihydroxy-3-methylbutanoate. (R)-2,3-Dihydroxy-3-methylbutanoate + NADP+ <=> (S)-2-Acetolactate + NADPH + H+ (R04439, EC 1.1.1.86). Catalysed by ketol-acid reductoisomerase: LBYS11_13580.
(4) (R)-2,3-Dihydroxy-3-methylbutanoate <=> 3-Methyl-2-oxobutanoic acid. (R)-2,3-Dihydroxy-3-methylbutanoate <=> 3-Methyl-2-oxobutanoic acid + H2O (R04441, EC 4.2.1.9). Catalysed by dihydroxy-acid dehydratase: ilvD (LBYS11_13595).
(5) 3-Methyl-2-oxobutanoic acid <=> L-Valine. Reaction R01214. No gene is listed for this step.
(6) New starting compound: 2-Oxobutanoate <=> (S)-2-Aceto-2-hydroxybutanoate. Pyruvate + 2-Oxobutanoate <=> (S)-2-Aceto-2-hydroxybutanoate + CO2 (R08648, EC 2.2.1.6). Catalysed by acetolactate synthase I/II/III large subunit: ilvB; acetolactate synthase I/III small subunit: LBYS11_13585.
(7) (S)-2-Aceto-2-hydroxybutanoate <=> (R)-3-Hydroxy-3-methyl-2-oxopentanoate (R05069, EC 1.1.1.86). Catalysed by ketol-acid reductoisomerase: LBYS11_13580.
(8) (R)-3-Hydroxy-3-methyl-2-oxopentanoate => (R)-2,3-Dihydroxy-3-methylpentanoate. (R)-2,3-Dihydroxy-3-methylpentanoate + NADP+ <=> (R)-3-Hydroxy-3-methyl-2-oxopentanoate + NADPH + H+ (R05068, EC 1.1.1.86). Catalysed by ketol-acid reductoisomerase: LBYS11_13580.
(9) (R)-2,3-Dihydroxy-3-methylpentanoate <=> (S)-3-Methyl-2-oxopentanoic acid. (R)-2,3-Dihydroxy-3-methylpentanoate <=> (S)-3-Methyl-2-oxopentanoic acid + H2O (R05070, EC 4.2.1.9). Catalysed by dihydroxy-acid dehydratase: ilvD.
(10) (S)-3-Methyl-2-oxopentanoic acid <=> L-Isoleucine. Reaction R02199. No gene is listed for this step.

## Glycolysis (Embden-Meyerhof pathway), glucose => pyruvate (module M00001, partly present)
(1) alpha-D-Glucose <=> alpha-D-Glucose 6-phosphate. Reaction R01786 or R02189 or R09085. No gene is listed for this step.
(2) alpha-D-Glucose 6-phosphate <=> D-Fructose 6-phosphate. Reaction R13199. No gene is listed for this step.
(3) D-Fructose 6-phosphate <=> D-Fructose 1,6-bisphosphate. ATP + D-Fructose 6-phosphate <=> ADP + D-Fructose 1,6-bisphosphate (R00756, EC 2.7.1.11). Catalysed by 6-phosphofructokinase 1: pfkA (LBYS11_16995).
(4) D-Fructose 1,6-bisphosphate <=> Glycerone phosphate + D-Glyceraldehyde 3-phosphate. Reaction R01068 (fba), as in step 7 of module M00003.
(5) Glycerone phosphate <=> D-Glyceraldehyde 3-phosphate. Reaction R01015 (LBYS11_18795), as in step 6 of module M00003.
(6) D-Glyceraldehyde 3-phosphate <=> 3-Phospho-D-glyceroyl phosphate. Reaction R01061 (gap, LBYS11_16900), as in step 5 of module M00003. Alternatively: Reaction R01063 (LBYS11_16900), as in step 5 of module M00003.
(7) 3-Phospho-D-glyceroyl phosphate <=> 3-Phospho-D-glycerate. Reaction R01512 (pgk), as in step 4 of module M00003.
(8) 3-Phospho-D-glycerate <=> 2-Phospho-D-glycerate. Reaction R01518 (LBYS11_10255, LBYS11_21450, LBYS11_18790), as in step 3 of module M00003.
(9) 2-Phospho-D-glycerate <=> Phosphoenolpyruvate. Reaction R00658 (eno), as in step 2 of module M00003.
(10) Phosphoenolpyruvate <=> Pyruvate. ATP + Pyruvate <=> ADP + Phosphoenolpyruvate (R00200, EC 2.7.1.40). Catalysed by pyruvate kinase: pyk (LBYS11_16990).

## Lysine biosynthesis, succinyl-DAP pathway, aspartate => lysine (module M00016, partly present)
(1) L-Aspartate <=> 4-Phospho-L-aspartate. Reaction R00480 (LBYS11_09275, LBYS11_16615), as in step 1 of module M00017.
(2) 4-Phospho-L-aspartate <=> L-Aspartate 4-semialdehyde. Reaction R02291 (LBYS11_05300), as in step 2 of module M00017.
(3) L-Aspartate 4-semialdehyde <=> (2S,4S)-4-Hydroxy-2,3,4,5-tetrahydrodipicolinate. Reaction R10147 (LBYS11_05305), as in step 3 of module M00527.
(4) (2S,4S)-4-Hydroxy-2,3,4,5-tetrahydrodipicolinate <=> 2,3,4,5-Tetrahydrodipicolinate. Reaction R04198 (LBYS11_06980), as in step 4 of module M00527. Alternatively: Reaction R04199 (LBYS11_06980), as in step 4 of module M00527.
(5) 2,3,4,5-Tetrahydrodipicolinate <=> N-Succinyl-2-L-amino-6-oxoheptanedioate. Reaction R04365. No gene is listed for this step.
(6) N-Succinyl-2-L-amino-6-oxoheptanedioate <=> N-Succinyl-LL-2,6-diaminoheptanedioate. N-Succinyl-LL-2,6-diaminoheptanedioate + 2-Oxoglutarate <=> N-Succinyl-2-L-amino-6-oxoheptanedioate + L-Glutamate (R04475, EC 2.6.1.17). Catalysed by acetylornithine/N-succinyldiaminopimelate aminotransferase: LBYS11_17175.
(7) N-Succinyl-LL-2,6-diaminoheptanedioate <=> LL-2,6-Diaminoheptanedioate. N-Succinyl-LL-2,6-diaminoheptanedioate + H2O <=> Succinate + LL-2,6-Diaminoheptanedioate (R02734, EC 3.5.1.18). Catalysed by succinyl-diaminopimelate desuccinylase: LBYS11_07910, LBYS11_17310, LBYS11_17505.
(8) LL-2,6-Diaminoheptanedioate <=> meso-2,6-Diaminoheptanedioate. Reaction R02735 (LBYS11_20335), as in step 6 of module M00527.
(9) meso-2,6-Diaminoheptanedioate <=> L-Lysine. Reaction R00451 (lysA), as in step 7 of module M00527.

## Menaquinone biosynthesis, chorismate (+ polyprenyl-PP) => menaquinol (module M00116, partly present)
(1) Chorismate <=> Isochorismate (R01717, EC 5.4.4.2). Catalysed by menaquinone-specific isochorismate synthase: LBYS11_17600.
(2) Isochorismate <=> 2-Succinyl-5-enolpyruvyl-6-hydroxy-3-cyclohexene-1-carboxylate. Isochorismate + 2-Oxoglutarate <=> 2-Succinyl-5-enolpyruvyl-6-hydroxy-3-cyclohexene-1-carboxylate + CO2 (R08165, EC 2.2.1.9). Catalysed by 2-succinyl-5-enolpyruvyl-6-hydroxy-3-cyclohexene-1-carboxylate synthase: LBYS11_17595.
(3) 2-Succinyl-5-enolpyruvyl-6-hydroxy-3-cyclohexene-1-carboxylate <=> (1R,6R)-6-Hydroxy-2-succinylcyclohexa-2,4-diene-1-carboxylate. 2-Succinyl-5-enolpyruvyl-6-hydroxy-3-cyclohexene-1-carboxylate <=> (1R,6R)-6-Hydroxy-2-succinylcyclohexa-2,4-diene-1-carboxylate + Pyruvate (R08166, EC 4.2.99.20). Catalysed by 2-succinyl-6-hydroxy-2,4-cyclohexadiene-1-carboxylate synthase: menH (LBYS11_17590).
(4) (1R,6R)-6-Hydroxy-2-succinylcyclohexa-2,4-diene-1-carboxylate <=> 2-Succinylbenzoate. 2-Succinylbenzoate + H2O <=> (1R,6R)-6-Hydroxy-2-succinylcyclohexa-2,4-diene-1-carboxylate (R04031, EC 4.2.1.113). Catalysed by o-succinylbenzoate synthase: menC (LBYS11_02235), menC (LBYS11_20945).
(5) 2-Succinylbenzoate <=> 2-Succinylbenzoyl-CoA. ATP + 2-Succinylbenzoate + CoA <=> AMP + Diphosphate + 2-Succinylbenzoyl-CoA (R04030, EC 6.2.1.26). Catalysed by o-succinylbenzoate---CoA ligase: menE (LBYS11_17580).
(6) 2-Succinylbenzoyl-CoA <=> 1,4-Dihydroxy-2-naphthoyl-CoA. 2-Succinylbenzoyl-CoA <=> 1,4-Dihydroxy-2-naphthoyl-CoA + H2O (R07263, EC 4.1.3.36). Catalysed by naphthoate synthase: LBYS11_17585.
(7) 1,4-Dihydroxy-2-naphthoyl-CoA <=> 1,4-Dihydroxy-2-naphthoate. Reaction R07262. No gene is listed for this step.
(8) 1,4-Dihydroxy-2-naphthoate + all-trans-Polyprenyl diphosphate <=> Demethylmenaquinol. all-trans-Polyprenyl diphosphate + 1,4-Dihydroxy-2-naphthoate <=> Demethylmenaquinol + Diphosphate + CO2 (R10757, EC 2.5.1.74). Catalysed by 1,4-dihydroxy-2-naphthoate polyprenyltransferase: LBYS11_17605.
(9) Demethylmenaquinol <=> Menaquinol. Demethylmenaquinol + S-Adenosyl-L-methionine <=> Menaquinol + S-Adenosyl-L-homocysteine (R09736, EC 2.1.1.163). Catalysed by demethylmenaquinone methyltransferase / 2-methoxy-6-polyprenyl-1,4-benzoquinol methylase: LBYS11_06855.

## Pimeloyl-ACP biosynthesis, BioC-BioH pathway, malonyl-ACP => pimeloyl-ACP (module M00572, partly present)
(1) Malonyl-[acyl-carrier protein] <=> Malonyl-[acp] methyl ester. Reaction R09543. No gene is listed for this step.
(2) Malonyl-[acp] methyl ester <=> 3-Ketoglutaryl-[acp] methyl ester. Malonyl-[acp] methyl ester + Malonyl-[acyl-carrier protein] <=> 3-Ketoglutaryl-[acp] methyl ester + CO2 + Acyl-carrier protein (R10115, EC 2.3.1.179). Catalysed by 3-oxoacyl-[acyl-carrier-protein] synthase II: fabF.
(3) 3-Ketoglutaryl-[acp] methyl ester <=> 3-Hydroxyglutaryl-[acp] methyl ester. 3-Ketoglutaryl-[acp] methyl ester + NADPH + H+ <=> 3-Hydroxyglutaryl-[acp] methyl ester + NADP+ (R10116, EC 1.1.1.100). Catalysed by 3-oxoacyl-[acyl-carrier protein] reductase: LBYS11_04830, LBYS11_05355, LBYS11_06460, LBYS11_07920, LBYS11_08810, LBYS11_10060, LBYS11_11655, LBYS11_11895, LBYS11_12490, LBYS11_13360, LBYS11_19915, LBYS11_21890.
(4) 3-Hydroxyglutaryl-[acp] methyl ester <=> Enoylglutaryl-[acp] methyl ester. 3-Hydroxyglutaryl-[acp] methyl ester <=> Enoylglutaryl-[acp] methyl ester + H2O (R10117, EC 4.2.1.59). Catalysed by 3-hydroxyacyl-[acyl-carrier-protein] dehydratase: fabZ.
(5) Enoylglutaryl-[acp] methyl ester <=> Glutaryl-[acp] methyl ester. Enoylglutaryl-[acp] methyl ester + NADPH + H+ <=> Glutaryl-[acp] methyl ester + NADP+ (R10118, EC 1.3.1.10). Catalysed by enoyl-[acyl-carrier protein] reductase I: LBYS11_06725.
(6) Glutaryl-[acp] methyl ester <=> 3-Ketopimeloyl-[acp] methyl ester. Glutaryl-[acp] methyl ester + Malonyl-[acyl-carrier protein] <=> 3-Ketopimeloyl-[acp] methyl ester + CO2 + Acyl-carrier protein (R10119, EC 2.3.1.179). Catalysed by 3-oxoacyl-[acyl-carrier-protein] synthase II: fabF.
(7) 3-Ketopimeloyl-[acp] methyl ester <=> 3-Hydroxypimeloyl-[acp] methyl ester. 3-Ketopimeloyl-[acp] methyl ester + NADPH + H+ <=> 3-Hydroxypimeloyl-[acp] methyl ester + NADP+ (R10120, EC 1.1.1.100). Catalysed by 3-oxoacyl-[acyl-carrier protein] reductase: LBYS11_04830, LBYS11_05355, LBYS11_06460, LBYS11_07920, LBYS11_08810, LBYS11_10060, LBYS11_11655, LBYS11_11895, LBYS11_12490, LBYS11_13360, LBYS11_19915, LBYS11_21890.
(8) 3-Hydroxypimeloyl-[acp] methyl ester <=> Enoylpimeloyl-[acp] methyl ester. 3-Hydroxypimeloyl-[acp] methyl ester <=> Enoylpimeloyl-[acp] methyl ester + H2O (R10121, EC 4.2.1.59). Catalysed by 3-hydroxyacyl-[acyl-carrier-protein] dehydratase: fabZ.
